Mergem of draft translated to metanetx (mergem v1.1.0) (natJimenez/eukaryo_methods): Reactions with no subsystem (part 28 of 49)
Organism: an organism or community that the file does not name
3555 reactions and 4298 genes.

2352. Cytochrome P450 1B1 (MNXR102261)
   NADPH + Estradiol + H+ + Oxygen => H2O + 4-Hydroxyestradiol + NADP+  (endoplasmic reticulum)
   Genes: gp___ONE____ZERO____ZERO____SEVEN____FIVE____NINE____TWO____FOUR____ONE__ or gp___ONE____ZERO____ZERO____SEVEN____SEVEN____THREE____ZERO____FIVE____NINE__ or gp___ONE____ZERO____ZERO____SEVEN____SIX____SIX____FIVE____TWO____FOUR__ or gp___ONE____ZERO____ZERO____SEVEN____SEVEN____THREE____THREE____FIVE____ONE__

2353. Cytochrome p450 P450 3A43 (MNXR188603)
   NADPH + H+ + Oxygen + Testosterone => NADP+ + H2O + W Hydroxy Testosterone  (endoplasmic reticulum)
   Genes: gp___ONE____ZERO____ZERO____SEVEN____SIX____NINE____ZERO____TWO____FOUR__

2354. Cytochrome p450 P450 3A7 (MNXR102287)
   NADPH + H+ + Oxygen + Testosterone => 6-Beta-Hydroxy Testosterone + H2O + NADP+  (endoplasmic reticulum)
   Genes: gp___ONE____ZERO____ZERO____SEVEN____SIX____SIX____FIVE____TWO____FOUR__

2355. 3-oxo-5-alpha-steroid 4-dehydrogenase (MNXR146460~)
   H+ + NADPH + Testosterone => 17Beta-Hydroxy-5Alpha-Androstan-3-One + NADP+  (endoplasmic reticulum)
   Genes: gp___ONE____ZERO____ZERO____SEVEN____SIX____SIX____NINE____ONE____SEVEN__ or gp___ONE____ZERO____ZERO____SEVEN____SIX____ONE____FOUR____FOUR____SEVEN__

2356. Testicular 17-beta-hydroxysteroid dehydrogenase (MNXR100717~)
   H+ + Androst-4-Ene-3,17-Dione + NADPH => Testosterone + NADP+  (endoplasmic reticulum)
   Genes: gp___ONE____ZERO____ZERO____SEVEN____SIX____SEVEN____SIX____FOUR____FOUR__

2357. Aromatase (MNXR102259)
   Androst-4-Ene-3,17-Dione + NADPH + 2 Oxygen => Estrone + Formate + 2 H2O + NADP+  (endoplasmic reticulum)
   Genes: gp___ONE____ZERO____ZERO____SEVEN____SIX____NINE____ZERO____TWO____FOUR__

2358. Testicular 17-beta-hydroxysteroid dehydrogenase (MNXR100715~~)
   H+ + Estrone + NADPH => Estradiol + NADP+  (endoplasmic reticulum)
   Genes: gp___ONE____ZERO____ZERO____SEVEN____SIX____SEVEN____FIVE____EIGHT____ZERO__

2359. 17-beta-hydroxysteroid dehydrogenase (MNXR100722)
   Estrone + NADH + H+ => Estradiol + NAD+  (endoplasmic reticulum)
   Genes: gp___ONE____ZERO____ZERO____SEVEN____FIVE____ONE____EIGHT____NINE____SEVEN__

2360. Unspecific Monooxygenase (MNXR103638)
   Estrone + NADPH + H+ + Oxygen => 16Alpha-Hydroxyestrone + H2O + NADP+  (endoplasmic reticulum)
   Genes: gp___ONE____ZERO____ZERO____SEVEN____FIVE____ONE____TWO____SIX____NINE__ or gp___ONE____ZERO____ZERO____SEVEN____FIVE____FIVE____EIGHT____FIVE____ONE__ or gp___ONE____ZERO____ZERO____SEVEN____SIX____FIVE____EIGHT____NINE____ONE__ or gp___ONE____ZERO____ZERO____SEVEN____SEVEN____THREE____ZERO____FIVE____NINE__ or gp___ONE____ZERO____ZERO____SEVEN____SIX____SIX____FIVE____TWO____FOUR__ or gp___ONE____ZERO____ZERO____SEVEN____SEVEN____THREE____THREE____FIVE____ONE__ or (gp___ONE____ZERO____ZERO____SEVEN____FIVE____ONE____FOUR____NINE____ONE__ and gp___ONE____ZERO____ZERO____SEVEN____FIVE____TWO____ZERO____SIX____FOUR__ and gp___ONE____ZERO____ZERO____SEVEN____SEVEN____TWO____SEVEN____SEVEN____SIX__) or gp___ONE____ZERO____ZERO____SEVEN____FIVE____ZERO____FIVE____ZERO____EIGHT__ or gp___ONE____ZERO____ZERO____SIX____EIGHT____NINE____ZERO____THREE____FOUR__ or gp___ONE____ZERO____ZERO____SEVEN____SIX____NINE____ZERO____TWO____FOUR__ or gp___ONE____ONE____THREE____EIGHT____THREE____ZERO____SIX____SIX____THREE__ or gp___ONE____ZERO____ZERO____SEVEN____SIX____NINE____TWO____FIVE____FIVE__ or gp___ONE____ZERO____ZERO____SEVEN____SIX____FIVE____FOUR____FOUR____ONE__ or gp___ONE____ZERO____ZERO____SEVEN____SEVEN____ONE____SEVEN____EIGHT____SEVEN__ or gp___ONE____ZERO____ZERO____SEVEN____FIVE____FOUR____FOUR____SIX____TWO__ or gp___ONE____ZERO____ZERO____SEVEN____SIX____FOUR____SEVEN____SIX____EIGHT__ or gp___ONE____ZERO____ZERO____SEVEN____FIVE____FIVE____THREE____EIGHT____FOUR__ or gp___ONE____ZERO____ZERO____SEVEN____FIVE____NINE____TWO____FOUR____ONE__ or gp___ONE____ZERO____ZERO____SEVEN____SIX____SIX____EIGHT____FIVE____FOUR__ or gp___ONE____ZERO____ZERO____SEVEN____SEVEN____TWO____ONE____NINE____THREE__ or gp___ONE____ZERO____ZERO____SEVEN____SEVEN____THREE____SIX____ONE____FOUR__ or gp___ONE____ZERO____ZERO____SEVEN____SEVEN____FOUR____THREE____ZERO____SIX__

2361. 3-oxo-5-alpha-steroid 4-dehydrogenase (MNXR104531)
   NADPH + Androst-4-Ene-3,17-Dione + H+ => 5Alpha-Androstane-3,17-Dione + NADP+  (endoplasmic reticulum)
   Genes: gp___ONE____ZERO____ZERO____SEVEN____SIX____ONE____FOUR____FOUR____SEVEN__ or gp___ONE____ZERO____ZERO____SEVEN____SIX____SIX____NINE____ONE____SEVEN__

2362. 3 alpha-hydroxysteroid dehydrogenase (type 3) (MNXR100724)
   5Alpha-Androstane-3,17-Dione + NADH + H+ <=> Androsterone + NAD+  (endoplasmic reticulum)
   Genes: gp___ONE____ZERO____ZERO____SEVEN____SEVEN____ZERO____ONE____ZERO____ZERO__

2363. 17-beta-hydroxysteroid dehydrogenase (type 7) (MNXR100723)
   Androsterone + NADPH + H+ + 1.5 Oxygen => 16Alpha-Hydroxydehydroepiandrosterone + 2 H2O + NADP+  (endoplasmic reticulum)
   Genes: gp___ONE____ZERO____ZERO____SEVEN____SIX____SEVEN____FIVE____EIGHT____ZERO__

2364. 3 beta-hydroxysteroid dehydrogenase type 1 (MNXR100729)
   NADH + 16Alpha-Hydroxydehydroepiandrosterone + H+ => 5Alpha-Androstane-3,17-Dione + H2O + NAD+  (endoplasmic reticulum)
   Genes: gp___ONE____ONE____THREE____EIGHT____THREE____ZERO____SIX____SEVEN____EIGHT__ or gp___ONE____ZERO____ZERO____SEVEN____SEVEN____TWO____FIVE____EIGHT____EIGHT__

2365. 3 alpha-hydroxysteroid dehydrogenase (type 3) (MNXR145256)
   NADPH + H+ + 5Alpha-Androstane-3,17-Dione <=> NADP+ + Androsterone  (endoplasmic reticulum)
   Genes: gp___ONE____ZERO____ZERO____SEVEN____SEVEN____ZERO____ONE____ZERO____ZERO__

2366. UDP-glucuronosyltransferase 1-10 precursor, microsomal (MNXR105098)
   Androsterone + Uridine-5'-Diphosphate-Glucuronate => Androsterone 3-Glucosiduronic Acid + Uridine Diphosphate  (endoplasmic reticulum)
   Genes: gp___ONE____ZERO____ZERO____SEVEN____SIX____TWO____THREE____EIGHT____ZERO__ or gp___ONE____ZERO____ZERO____SEVEN____FIVE____ZERO____THREE____FOUR____ZERO__

2367. 3 beta-hydroxysteroid dehydrogenase type 1 (MNXR100730)
   NADPH + 16Alpha-Hydroxydehydroepiandrosterone + H+ => 5Alpha-Androstane-3,17-Dione + H2O + NADP+  (endoplasmic reticulum)
   Genes: gp___ONE____ONE____THREE____EIGHT____THREE____ZERO____SIX____SEVEN____EIGHT__ or gp___ONE____ZERO____ZERO____SEVEN____SEVEN____TWO____FIVE____EIGHT____EIGHT__

2368. Steroid 21-hydroxylase (MNXR102263)
   NADPH + 17Alpha-Hydroxyprogesterone + Oxygen + H+ => H2O + 11-Deoxycortisol + NADP+  (endoplasmic reticulum)
   Genes: gp___ONE____ZERO____ZERO____SEVEN____SIX____SEVEN____SIX____NINE____ONE__

2369. Steroid 21-hydroxylase (MNXR102262)
   NADPH + H+ + Oxygen + Progesterone => 11-Deoxycorticosterone + H2O + NADP+  (endoplasmic reticulum)
   Genes: gp___ONE____ZERO____ZERO____SEVEN____SIX____SEVEN____SIX____NINE____ONE__

2370. Cytochrome P450 17A1 (MNXR102253)
   NADPH + H+ + Oxygen + Pregnenolone => 17Alpha-Hydroxypregnenolone + H2O + NADP+  (endoplasmic reticulum)
   Genes: gp___ONE____ZERO____ZERO____SEVEN____FIVE____EIGHT____SIX____EIGHT____THREE__

2371. 3 beta-hydroxysteroid dehydrogenase/delta 5-->4-isomerase type I (MNXR100728~)
   NAD+ + 17Alpha-Hydroxypregnenolone => NADH + 17Alpha-Hydroxyprogesterone + H+  (endoplasmic reticulum)
   Genes: gp___ONE____ONE____THREE____EIGHT____THREE____ZERO____SIX____SEVEN____EIGHT__ or gp___ONE____ZERO____ZERO____SEVEN____SEVEN____TWO____FIVE____EIGHT____EIGHT__

2372. Cytochrome P450 17A1 (MNXR102254)
   H+ + 17Alpha-Hydroxypregnenolone + NADPH + 0.5 Oxygen => Acetaldehyde + 3Beta-Hydroxyandrost-5-En-17-One + H2O + NADP+  (endoplasmic reticulum)
   Genes: gp___ONE____ZERO____ZERO____SEVEN____FIVE____EIGHT____SIX____EIGHT____THREE__

2373. 3 beta-hydroxysteroid dehydrogenase/delta 5-->4-isomerase type I (MNXR100727)
   3Beta-Hydroxyandrost-5-En-17-One + NAD+ => NADH + Androst-4-Ene-3,17-Dione + H+  (endoplasmic reticulum)
   Genes: gp___ONE____ONE____THREE____EIGHT____THREE____ZERO____SIX____SEVEN____EIGHT__ or gp___ONE____ZERO____ZERO____SEVEN____SEVEN____TWO____FIVE____EIGHT____EIGHT__

2374. EC:2.3.1.26 (MNXR105439)
   Cholesterol + Trans-Hexadec-2-Enoyl Coenzyme A => CoA + Cholest-5-En-3Beta-Yl (9Z-Hexadecenoate)  (endoplasmic reticulum)
   Genes: gp___ONE____ZERO____ZERO____SIX____EIGHT____NINE____THREE____ONE____SEVEN__ or gp___ONE____ZERO____ZERO____SEVEN____FIVE____TWO____THREE____EIGHT____FIVE__

2375. EC:3.1.1.13 (MNXR105446)
   H2O + Cholest-5-En-3Beta-Yl (9Z-Hexadecenoate) => H+ + Cholesterol + Hexadecenoate (N-C16:1)  (endoplasmic reticulum)
   Genes: gp___ONE____ZERO____ZERO____SEVEN____FIVE____NINE____ZERO____SIX____ZERO__ or gp___ONE____ZERO____ZERO____SEVEN____SEVEN____ONE____FIVE____FOUR____NINE__

2376. EC:6.2.1.3 (MNXR105452)
   ATP + CoA + Hexadecenoate (N-C16:1) => AMP + Trans-Hexadec-2-Enoyl Coenzyme A + Diphosphate  (endoplasmic reticulum)
   Genes: gp___ONE____ZERO____ZERO____SEVEN____SIX____ZERO____FOUR____NINE____SIX__ or gp___ONE____ZERO____ZERO____SEVEN____FIVE____TWO____FIVE____EIGHT____THREE__ or gp___ONE____ZERO____ZERO____SEVEN____SEVEN____THREE____ONE____TWO____SIX__ or gp___ONE____ZERO____ZERO____SEVEN____FIVE____FOUR____ONE____NINE____ZERO__ or gp___ONE____ZERO____ZERO____SEVEN____FIVE____ONE____FOUR____NINE____TWO__ or gp___ONE____ZERO____ZERO____SEVEN____SIX____TWO____EIGHT____NINE____FOUR__ or gp___ONE____ZERO____ZERO____SEVEN____SEVEN____THREE____TWO____SIX____FOUR__

2377. EC:6.2.1.3 (MNXR99156~~)
   ATP + CoA + Hexadecenoate (N-C16:1) => AMP + Palmitoleyl Coenzyme A + Diphosphate  (endoplasmic reticulum)
   Genes: gp___ONE____ZERO____ZERO____SEVEN____SIX____ZERO____FOUR____NINE____SIX__ or gp___ONE____ZERO____ZERO____SEVEN____FIVE____TWO____FIVE____EIGHT____THREE__ or gp___ONE____ZERO____ZERO____SEVEN____SEVEN____THREE____ONE____TWO____SIX__ or gp___ONE____ZERO____ZERO____SEVEN____FIVE____FOUR____ONE____NINE____ZERO__ or gp___ONE____ZERO____ZERO____SEVEN____FIVE____ONE____FOUR____NINE____TWO__ or gp___ONE____ZERO____ZERO____SEVEN____SIX____TWO____EIGHT____NINE____FOUR__ or gp___ONE____ZERO____ZERO____SEVEN____SEVEN____THREE____TWO____SIX____FOUR__

2378. Palmitoyl-CoA:L-carnitine O-palmitoyltransferase Fatty acid metabolism EC:2.3.1.21 (MNXR96387~~)
   L-Carnitine + Palmitoleyl Coenzyme A => CoA + Palmitoleoyl-Carnitine  (endoplasmic reticulum)
   Genes: gp___ONE____ZERO____ZERO____SEVEN____SIX____SIX____SEVEN____FIVE____SEVEN__ or gp___ONE____ZERO____ZERO____SEVEN____SIX____TWO____ONE____SIX____SIX__

2379. Sterol O-Acyltransferase (MNXR190364)
   Cholesterol + Stearoyl Coenzyme A (N-C18:0 Coenzyme A) => Cholest-5-En-3Beta-Yl Octadecanoate + CoA  (endoplasmic reticulum)
   Genes: gp___ONE____ZERO____ZERO____SIX____EIGHT____NINE____THREE____ONE____SEVEN__ or gp___ONE____ZERO____ZERO____SEVEN____FIVE____TWO____THREE____EIGHT____FIVE__

2380. Sterol Esterase (MNXR163356)
   Cholest-5-En-3Beta-Yl Octadecanoate + H2O => Octadecanoate (N-C18:0) + Cholesterol + H+  (endoplasmic reticulum)
   Genes: gp___ONE____ZERO____ZERO____SEVEN____FIVE____NINE____ZERO____SIX____ZERO__ or gp___ONE____ZERO____ZERO____SEVEN____SEVEN____ONE____FIVE____FOUR____NINE__

2381. EC:2.3.1.26 (MNXR189068)
   Cholesterol + Octadecenoyl Coenzyme A (N-C18:1 Coenzyme A) => Cholest-5-En-3B-Yl (9Z-Octadecenoate) + CoA  (endoplasmic reticulum)
   Genes: gp___ONE____ZERO____ZERO____SIX____EIGHT____NINE____THREE____ONE____SEVEN__ or gp___ONE____ZERO____ZERO____SEVEN____FIVE____TWO____THREE____EIGHT____FIVE__

2382. EC:3.1.1.13 (MNXR105447)
   Cholest-5-En-3B-Yl (9Z-Octadecenoate) + H2O => Octadecenoate (N-C18:1) + Cholesterol + H+  (endoplasmic reticulum)
   Genes: gp___ONE____ZERO____ZERO____SEVEN____FIVE____NINE____ZERO____SIX____ZERO__ or gp___ONE____ZERO____ZERO____SEVEN____SEVEN____ONE____FIVE____FOUR____NINE__

2383. EC:6.2.1.3 (MNXR99172~)
   CoA + ATP + Octadecenoate (N-C18:1) => AMP + Octadecenoyl Coenzyme A (N-C18:1 Coenzyme A) + Diphosphate  (endoplasmic reticulum)
   Genes: gp___ONE____ZERO____ZERO____SEVEN____SIX____ZERO____FOUR____NINE____SIX__ or gp___ONE____ZERO____ZERO____SEVEN____FIVE____TWO____FIVE____EIGHT____THREE__ or gp___ONE____ZERO____ZERO____SEVEN____SEVEN____THREE____ONE____TWO____SIX__ or gp___ONE____ZERO____ZERO____SEVEN____FIVE____FOUR____ONE____NINE____ZERO__ or gp___ONE____ZERO____ZERO____SEVEN____FIVE____ONE____FOUR____NINE____TWO__ or gp___ONE____ZERO____ZERO____SEVEN____SIX____TWO____EIGHT____NINE____FOUR__ or gp___ONE____ZERO____ZERO____SEVEN____SEVEN____THREE____TWO____SIX____FOUR__

2384. EC:2.3.1.26 (MNXR105441)
   Cholesterol + Linoleic Coenzyme A => CoA + Cholest-5-En-3Beta-Yl (9Z,12Z-Octadecadienoate)  (endoplasmic reticulum)
   Genes: gp___ONE____ZERO____ZERO____SIX____EIGHT____NINE____THREE____ONE____SEVEN__ or gp___ONE____ZERO____ZERO____SEVEN____FIVE____TWO____THREE____EIGHT____FIVE__

2385. EC:3.1.1.13 (MNXR105448)
   Cholest-5-En-3Beta-Yl (9Z,12Z-Octadecadienoate) + H2O => Linoleate + Cholesterol + H+  (endoplasmic reticulum)
   Genes: gp___ONE____ZERO____ZERO____SEVEN____FIVE____NINE____ZERO____SIX____ZERO__ or gp___ONE____ZERO____ZERO____SEVEN____SEVEN____ONE____FIVE____FOUR____NINE__

2386. EC:6.2.1.3 (MNXR99175~~)
   ATP + CoA + Linoleate => AMP + Linoleic Coenzyme A + Diphosphate  (endoplasmic reticulum)
   Genes: gp___ONE____ZERO____ZERO____SEVEN____SIX____ZERO____FOUR____NINE____SIX__ or gp___ONE____ZERO____ZERO____SEVEN____FIVE____TWO____FIVE____EIGHT____THREE__ or gp___ONE____ZERO____ZERO____SEVEN____SEVEN____THREE____ONE____TWO____SIX__ or gp___ONE____ZERO____ZERO____SEVEN____FIVE____FOUR____ONE____NINE____ZERO__ or gp___ONE____ZERO____ZERO____SEVEN____FIVE____ONE____FOUR____NINE____TWO__ or gp___ONE____ZERO____ZERO____SEVEN____SIX____TWO____EIGHT____NINE____FOUR__ or gp___ONE____ZERO____ZERO____SEVEN____SEVEN____THREE____TWO____SIX____FOUR__

2387. Palmitoyl-CoA:L-carnitine O-palmitoyltransferase Fatty acid metabolism EC:2.3.1.21 (MNXR101105~~)
   L-Carnitine + Linoleic Coenzyme A => CoA + Linoleyl Carnitine  (endoplasmic reticulum)
   Genes: gp___ONE____ZERO____ZERO____SEVEN____SIX____SIX____SEVEN____FIVE____SEVEN__ or gp___ONE____ZERO____ZERO____SEVEN____SIX____TWO____ONE____SIX____SIX__

2388. EC:2.3.1.26 (MNXR105442)
   Gamma-Linolenoyl Coenzyme A + Cholesterol => Cholest-5-En-3Beta-Yl (9Z,12Z,15Z-Octadecatrienoate) + CoA  (endoplasmic reticulum)
   Genes: gp___ONE____ZERO____ZERO____SIX____EIGHT____NINE____THREE____ONE____SEVEN__ or gp___ONE____ZERO____ZERO____SEVEN____FIVE____TWO____THREE____EIGHT____FIVE__

2389. EC:3.1.1.13 (MNXR105449)
   H2O + Cholest-5-En-3Beta-Yl (9Z,12Z,15Z-Octadecatrienoate) => H+ + Cholesterol + Alpha-Linolenate  (endoplasmic reticulum)
   Genes: gp___ONE____ZERO____ZERO____SEVEN____FIVE____NINE____ZERO____SIX____ZERO__ or gp___ONE____ZERO____ZERO____SEVEN____SEVEN____ONE____FIVE____FOUR____NINE__

2390. EC:2.3.1.26 (MNXR105443)
   Cholesterol + Gamma-Linolenoyl Coenzyme A => Cholesterol-Ester-Gamma-Lin + CoA  (endoplasmic reticulum)
   Genes: gp___ONE____ZERO____ZERO____SIX____EIGHT____NINE____THREE____ONE____SEVEN__ or gp___ONE____ZERO____ZERO____SEVEN____FIVE____TWO____THREE____EIGHT____FIVE__

2391. EC:3.1.1.13 (MNXR105450)
   H2O + Cholesterol-Ester-Gamma-Lin => Gamma-Linolenate + Cholesterol + H+  (endoplasmic reticulum)
   Genes: gp___ONE____ZERO____ZERO____SEVEN____FIVE____NINE____ZERO____SIX____ZERO__ or gp___ONE____ZERO____ZERO____SEVEN____SEVEN____ONE____FIVE____FOUR____NINE__

2392. EC:6.2.1.3 (MNXR99177~)
   CoA + ATP + Gamma-Linolenate => Gamma-Linolenoyl Coenzyme A + AMP + Diphosphate  (endoplasmic reticulum)
   Genes: gp___ONE____ZERO____ZERO____SEVEN____SIX____ZERO____FOUR____NINE____SIX__ or gp___ONE____ZERO____ZERO____SEVEN____FIVE____TWO____FIVE____EIGHT____THREE__ or gp___ONE____ZERO____ZERO____SEVEN____SEVEN____THREE____ONE____TWO____SIX__ or gp___ONE____ZERO____ZERO____SEVEN____FIVE____FOUR____ONE____NINE____ZERO__ or gp___ONE____ZERO____ZERO____SEVEN____FIVE____ONE____FOUR____NINE____TWO__ or gp___ONE____ZERO____ZERO____SEVEN____SIX____TWO____EIGHT____NINE____FOUR__ or gp___ONE____ZERO____ZERO____SEVEN____SEVEN____THREE____TWO____SIX____FOUR__

2393. EC:2.3.1.26 (MNXR189070)
   Arachidonoyl Coenzyme A + Cholesterol => Cholest-5-En-3Beta-Yl (5Z,8Z,11Z,14Z-Eicosatetraenoate) + CoA  (endoplasmic reticulum)
   Genes: gp___ONE____ZERO____ZERO____SIX____EIGHT____NINE____THREE____ONE____SEVEN__ or gp___ONE____ZERO____ZERO____SEVEN____FIVE____TWO____THREE____EIGHT____FIVE__

2394. EC:3.1.1.13 (MNXR105451)
   Cholest-5-En-3Beta-Yl (5Z,8Z,11Z,14Z-Eicosatetraenoate) + H2O => Arachidonate + Cholesterol + H+  (endoplasmic reticulum)
   Genes: gp___ONE____ZERO____ZERO____SEVEN____FIVE____NINE____ZERO____SIX____ZERO__ or gp___ONE____ZERO____ZERO____SEVEN____SEVEN____ONE____FIVE____FOUR____NINE__

2395. Cytochrome P450 4B1 (MNXR102289)
   Arachidonate + NADPH + Oxygen + H+ => 12 Hydroxy Arachidonic Acid + H2O + NADP+  (endoplasmic reticulum)
   Genes: gp___ONE____ZERO____ZERO____SEVEN____SEVEN____ONE____SEVEN____EIGHT____SEVEN__

2396. Cytochrome p450 4F12/4F2 (MNXR145872)
   H+ + Arachidonate + NADPH + Oxygen => H2O + NADP+ + W-Hydroxyl Arachidonic Acid  (endoplasmic reticulum)
   Genes: gp___ONE____ZERO____ZERO____SEVEN____SEVEN____FOUR____THREE____ZERO____SIX__

2397. Cytochrome p450 4F8 (MNXR102293)
   H+ + Arachidonate + NADPH + Oxygen => H2O + 18 Hydroxy Arachidonic Acid + NADP+  (endoplasmic reticulum)
   Genes: gp___ONE____ZERO____ZERO____SEVEN____FIVE____FIVE____THREE____EIGHT____FOUR__

2398. Prostaglandin G/H synthase (MNXR102588~)
   Arachidonate + NADPH + H+ + 2 Oxygen => H2O + NADP+ + Prostaglandin H2  (endoplasmic reticulum)
   Genes: gp___ONE____ZERO____ZERO____SEVEN____FIVE____ONE____TWO____TWO____ZERO__ or gp___ONE____ZERO____ZERO____SEVEN____SEVEN____ZERO____EIGHT____SIX____SEVEN__

2399. Prostaglandin-H2 D-isomerase [Precursor] (MNXR145966~)
   Prostaglandin H2 <=> Prostaglandin D2  (endoplasmic reticulum)
   Genes: gp___ONE____ZERO____ZERO____SEVEN____SIX____TWO____SEVEN____ZERO____FOUR__ or gp___ONE____ZERO____ZERO____SEVEN____SIX____EIGHT____ZERO____THREE____FIVE__

2400. Prostaglandin E synthase (MNXR145967~)
   Prostaglandin H2 <=> Prostaglandin E2  (endoplasmic reticulum)
   Genes: gp___ONE____ZERO____ZERO____SEVEN____FIVE____EIGHT____SEVEN____SEVEN____SIX__ or gp___ONE____ZERO____ZERO____SEVEN____SEVEN____ZERO____NINE____SIX____FIVE__

2401. Prostaglandin I2 synthase (MNXR102537)
   Prostaglandin H2 <=> Prostaglandin I2  (endoplasmic reticulum)
   Genes: gp___ONE____ZERO____ZERO____SEVEN____FIVE____SEVEN____ZERO____TWO____FOUR__

2402. Thromboxane-A synthase (MNXR104981~)
   Prostaglandin H2 => Thromboxane A2  (endoplasmic reticulum)
   Genes: gp___ONE____ZERO____ZERO____SEVEN____SEVEN____TWO____SIX____FOUR____TWO__

2403. EC:6.2.1.3 (MNXR191026~)
   Arachidonate + ATP + CoA => AMP + Arachidonoyl Coenzyme A + Diphosphate  (endoplasmic reticulum)
   Genes: gp___ONE____ZERO____ZERO____SEVEN____SIX____ZERO____FOUR____NINE____SIX__ or gp___ONE____ZERO____ZERO____SEVEN____FIVE____TWO____FIVE____EIGHT____THREE__ or gp___ONE____ZERO____ZERO____SEVEN____SEVEN____THREE____ONE____TWO____SIX__ or gp___ONE____ZERO____ZERO____SEVEN____FIVE____FOUR____ONE____NINE____ZERO__ or gp___ONE____ZERO____ZERO____SEVEN____FIVE____ONE____FOUR____NINE____TWO__ or gp___ONE____ZERO____ZERO____SEVEN____SIX____TWO____EIGHT____NINE____FOUR__ or gp___ONE____ZERO____ZERO____SEVEN____SEVEN____THREE____TWO____SIX____FOUR__

2404. Palmitoyl-CoA:L-carnitine O-palmitoyltransferase Fatty acid metabolism EC:2.3.1.21 (MNXR96400~~)
   Arachidonoyl Coenzyme A + L-Carnitine <=> C20:4 Carnitine + CoA  (endoplasmic reticulum)
   Genes: gp___ONE____ZERO____ZERO____SEVEN____SIX____SIX____SEVEN____FIVE____SEVEN__ or gp___ONE____ZERO____ZERO____SEVEN____SIX____TWO____ONE____SIX____SIX__

2405. Long-Chain-Fatty-Acid- Coenzyme A Ligase (MNXR191022~~)
   ATP + CoA + Alpha-Linolenate => AMP + Alpha-Linolenoyl Coenzyme A + Diphosphate  (endoplasmic reticulum)
   Genes: gp___ONE____ZERO____ZERO____SEVEN____FIVE____FOUR____ONE____NINE____ZERO__ or gp___ONE____ZERO____ZERO____SEVEN____SIX____ZERO____FOUR____NINE____SIX__ or gp___ONE____ZERO____ZERO____SEVEN____FIVE____TWO____FIVE____EIGHT____THREE__ or gp___ONE____ZERO____ZERO____SEVEN____FIVE____ONE____FOUR____NINE____TWO__ or gp___ONE____ZERO____ZERO____SEVEN____SEVEN____THREE____TWO____SIX____FOUR__ or gp___ONE____ZERO____ZERO____SEVEN____SIX____TWO____EIGHT____NINE____FOUR__

2406. EC:6.2.1.3 (MNXR105453)
   ATP + CoA + Alpha-Linolenate => Gamma-Linolenoyl Coenzyme A + AMP + Diphosphate  (endoplasmic reticulum)
   Genes: gp___ONE____ZERO____ZERO____SEVEN____SIX____ZERO____FOUR____NINE____SIX__ or gp___ONE____ZERO____ZERO____SEVEN____FIVE____TWO____FIVE____EIGHT____THREE__ or gp___ONE____ZERO____ZERO____SEVEN____SEVEN____THREE____ONE____TWO____SIX__ or gp___ONE____ZERO____ZERO____SEVEN____FIVE____FOUR____ONE____NINE____ZERO__ or gp___ONE____ZERO____ZERO____SEVEN____FIVE____ONE____FOUR____NINE____TWO__ or gp___ONE____ZERO____ZERO____SEVEN____SIX____TWO____EIGHT____NINE____FOUR__ or gp___ONE____ZERO____ZERO____SEVEN____SEVEN____THREE____TWO____SIX____FOUR__

2407. GlcN-acylPI mannosyltransferase, endoplasmic reticulum (MNXR100421)
   0.1 Dolichyl Phosphate D-Mannose, Human Uterine Homolog + Glucosaminyl-Acylphosphatidylinositol => H+ + 0.1 Dolichyl Phosphate + Mannosyl-Glucosaminyl-Acylphosphatidylinositiol (H2)  (endoplasmic reticulum)
   Genes: gp___ONE____ZERO____ZERO____SEVEN____SIX____FOUR____EIGHT____FOUR____TWO__ or gp___ONE____ZERO____ZERO____SEVEN____SIX____ONE____ZERO____TWO____SIX__

2408. H2 phosphoethanolaminyl transferase, endoplasmic reticulum (MNXR100486)
   Mannosyl-Glucosaminyl-Acylphosphatidylinositiol (H2) + Phosphatidylethanolamine => Phosphoethanolaminyl-Mannosyl-Glucosylaminyl-Acylphosphatidylinositol (H5) + Diglyceride  (endoplasmic reticulum)
   Genes: gp___ONE____ZERO____ZERO____SEVEN____FIVE____ONE____THREE____FIVE____SEVEN__

2409. H5 mannosyltransferase, endoplasmic reticulum (MNXR100515)
   0.1 Dolichyl Phosphate D-Mannose, Human Uterine Homolog + Phosphoethanolaminyl-Mannosyl-Glucosylaminyl-Acylphosphatidylinositol (H5) => 0.1 Dolichyl Phosphate + (Mannosyl),(Phosphoethanolaminyl)-Mannosyl-Glucosylaminyl-Acylphosphatidylinositol (B) + H+  (endoplasmic reticulum)
   Genes: gp___ONE____ZERO____ZERO____SEVEN____SEVEN____ZERO____ONE____SEVEN____SEVEN__

2410. B mannosyltransferase, endoplasmic reticulum (MNXR96317)
   0.1 Dolichyl Phosphate D-Mannose, Human Uterine Homolog + (Mannosyl),(Phosphoethanolaminyl)-Mannosyl-Glucosylaminyl-Acylphosphatidylinositol (B) => 0.1 Dolichyl Phosphate + (Dimannosyl),(Phosphoethanolaminyl)-Mannosyl-Glucosylaminyl-Acylphosphatidylinositol (H6) + H+  (endoplasmic reticulum)
   Genes: gp___ONE____ZERO____ZERO____SEVEN____SIX____EIGHT____ZERO____ZERO____TWO__

2411. H6 phosphoethanolaminyl transferase, endoplasmic reticulum (MNXR100518)
   Phosphatidylethanolamine + (Dimannosyl),(Phosphoethanolaminyl)-Mannosyl-Glucosylaminyl-Acylphosphatidylinositol (H6) => Diglyceride + (Phosphoethanolaminyl-Dimannosyl),(Phosphoethanolaminyl)-Mannosyl-Glucosaminyl-Acylphosphatidylinositol (H7)  (endoplasmic reticulum)
   Genes: gp___ONE____ZERO____ZERO____SEVEN____SIX____FOUR____EIGHT____NINE____THREE__ or gp___ONE____ZERO____ZERO____SEVEN____SEVEN____FOUR____NINE____SEVEN____ONE__

2412. H7 phosphoethanolaminyl transferase, endoplasmic reticulum (MNXR100527)
   (Phosphoethanolaminyl-Dimannosyl),(Phosphoethanolaminyl)-Mannosyl-Glucosaminyl-Acylphosphatidylinositol (H7) + Phosphatidylethanolamine => Diglyceride + Gpi Heparan Sulfate  (endoplasmic reticulum)
   Genes: gp___ONE____ZERO____ZERO____SEVEN____SIX____FIVE____FIVE____TWO____FOUR__ or gp___ONE____ZERO____ZERO____SEVEN____SIX____FOUR____EIGHT____NINE____THREE__

2413. H8 transamidase, endoplasmic reticulum (MNXR100539)
   Glycophosphatidylinositol (Gpi)-Anchored Protein Precursor + Gpi Heparan Sulfate => {[(Prot-PE-Man),(PE)-Man],[PE]}-Man-GlcN-AcylPI + Glycophosphatidylinositol (Gpi) Signal Sequence (C-Terminal Peptide)  (endoplasmic reticulum)
   Genes: gp___ONE____ZERO____ZERO____SEVEN____SIX____ONE____NINE____NINE____SIX__ or gp___ONE____ZERO____ZERO____SEVEN____SIX____SIX____THREE____TWO____SIX__ or gp___ONE____ZERO____ZERO____SEVEN____SIX____FIVE____FIVE____THREE____EIGHT__ or gp___ONE____ZERO____ZERO____SIX____EIGHT____NINE____THREE____EIGHT____ZERO__ or gp___ONE____ZERO____ZERO____SEVEN____SIX____ONE____ZERO____FOUR____ONE__

2414. Glycophosphatidylinositol (GPI) deacylase, endoplasmic reticulum (MNXR100419)
   {[(Prot-PE-Man),(PE)-Man],[PE]}-Man-GlcN-AcylPI + H2O => Deacylated-Glycophosphatidylinositol (Gpi)-Anchored Protein + Hexadecanoate (N-C16:0) + H+  (endoplasmic reticulum)
   Genes: gp___ONE____ZERO____ZERO____SEVEN____SIX____ONE____ZERO____THREE____TWO__

2415. H7 mannosyltransferase, endoplasmic reticulum (MNXR100529)
   0.1 Dolichyl Phosphate D-Mannose, Human Uterine Homolog + (Phosphoethanolaminyl-Dimannosyl),(Phosphoethanolaminyl)-Mannosyl-Glucosaminyl-Acylphosphatidylinositol (H7) => 0.1 Dolichyl Phosphate + ({[(Mannosyl),(Phosphoethanolaminyl)]-Dimannosyl},{Phosphoethanolaminyl})-Mannosyl-Glucosaminyl-Acylphosphatidylinositol (M4B) (Mem2Emgacpail Heparan Sulfate) + H+  (endoplasmic reticulum)
   Genes: gp___ONE____ZERO____ZERO____SEVEN____FIVE____ZERO____SIX____TWO____TWO__

2416. M4B transamidase, endoplasmic reticulum (MNXR101316)
   ({[(Mannosyl),(Phosphoethanolaminyl)]-Dimannosyl},{Phosphoethanolaminyl})-Mannosyl-Glucosaminyl-Acylphosphatidylinositol (M4B) (Mem2Emgacpail Heparan Sulfate) + Glycophosphatidylinositol (Gpi)-Anchored Protein Precursor => Glycophosphatidylinositol (Gpi) Signal Sequence (C-Terminal Peptide) + ({[(mannosyl),(phosphoethanolaminyl)]-dimannosyl},{phosphoethanolaminyl})-mannosyl-glucosaminyl-acylphosphatidylinositol-Protein (M4B)  (endoplasmic reticulum)
   Genes: gp___ONE____ZERO____ZERO____SEVEN____SIX____ONE____NINE____NINE____SIX__ or gp___ONE____ZERO____ZERO____SEVEN____SIX____SIX____THREE____TWO____SIX__ or gp___ONE____ZERO____ZERO____SEVEN____SIX____FIVE____FIVE____THREE____EIGHT__ or gp___ONE____ZERO____ZERO____SIX____EIGHT____NINE____THREE____EIGHT____ZERO__ or gp___ONE____ZERO____ZERO____SEVEN____SIX____ONE____ZERO____FOUR____ONE__

2417. H6 mannosyltransferase, endoplasmic reticulum (MNXR100520)
   0.1 Dolichyl Phosphate D-Mannose, Human Uterine Homolog + (Dimannosyl),(Phosphoethanolaminyl)-Mannosyl-Glucosylaminyl-Acylphosphatidylinositol (H6) => 0.1 Dolichyl Phosphate + (Trimannosyl),(Phosphoethanolaminyl)-Mannosyl-Glucosaminyl-Acylphosphatidylinositol (M4C) + H+  (endoplasmic reticulum)
   Genes: gp___ONE____ZERO____ZERO____SEVEN____FIVE____ZERO____SIX____TWO____TWO__

2418. M4C phosphoethanolaminyl transferase, endoplasmic reticulum (MNXR101318)
   (Trimannosyl),(Phosphoethanolaminyl)-Mannosyl-Glucosaminyl-Acylphosphatidylinositol (M4C) + Phosphatidylethanolamine => ({[(Mannosyl),(Phosphoethanolaminyl)]-Dimannosyl},{Phosphoethanolaminyl})-Mannosyl-Glucosaminyl-Acylphosphatidylinositol (M4B) (Mem2Emgacpail Heparan Sulfate) + Diglyceride  (endoplasmic reticulum)
   Genes: gp___ONE____ZERO____ZERO____SEVEN____SIX____FOUR____EIGHT____NINE____THREE__ or gp___ONE____ZERO____ZERO____SEVEN____SEVEN____FOUR____NINE____SEVEN____ONE__

2419. H2 mannosyltransferase, endoplasmic reticulum (MNXR100489)
   Mannosyl-Glucosaminyl-Acylphosphatidylinositiol (H2) + 0.1 Dolichyl Phosphate D-Mannose, Human Uterine Homolog => 0.1 Dolichyl Phosphate + Dimannosyl-Glucosaminyl-Acylphosphatidylinositol (H3) + H+  (endoplasmic reticulum)
   Genes: gp___ONE____ZERO____ZERO____SEVEN____SEVEN____ZERO____ONE____SEVEN____SEVEN__

2420. H3 phosphoethanolaminyl transferase, endoplasmic reticulum (MNXR100496)
   Dimannosyl-Glucosaminyl-Acylphosphatidylinositol (H3) + Phosphatidylethanolamine => Diglyceride + (Mannosyl),(Phosphoethanolaminyl)-Mannosyl-Glucosylaminyl-Acylphosphatidylinositol (B)  (endoplasmic reticulum)
   Genes: gp___ONE____ZERO____ZERO____SEVEN____FIVE____ONE____THREE____FIVE____SEVEN__

2421. H3 mannosyltransferase, endoplasmic reticulum (MNXR100498)
   Dimannosyl-Glucosaminyl-Acylphosphatidylinositol (H3) + 0.1 Dolichyl Phosphate D-Mannose, Human Uterine Homolog => H+ + 0.1 Dolichyl Phosphate + Trimannosyl-Glucosaminyl-Acylphosphatidylinositol (H4)  (endoplasmic reticulum)
   Genes: gp___ONE____ZERO____ZERO____SEVEN____SIX____EIGHT____ZERO____ZERO____TWO__

2422. H4 phosphoethanolaminyl transferase, endoplasmic reticulum (MNXR100501)
   Trimannosyl-Glucosaminyl-Acylphosphatidylinositol (H4) + Phosphatidylethanolamine => Diglyceride + Phosphoethanolaminyl-Trimannosyl-Glucosaminyl-Acylphosphatidylinositol (H6)  (endoplasmic reticulum)
   Genes: gp___ONE____ZERO____ZERO____SEVEN____SIX____FOUR____EIGHT____NINE____THREE__ or gp___ONE____ZERO____ZERO____SEVEN____SEVEN____FOUR____NINE____SEVEN____ONE__

2423. H6' phosphoethanolaminyl transferase, endoplasmic reticulum (H6)
   Phosphoethanolaminyl-Trimannosyl-Glucosaminyl-Acylphosphatidylinositol (H6) + Phosphatidylethanolamine => Diglyceride + (Phosphoethanolaminyl-Mannosyl),(Phosphoethanolaminyl)-Dimannosyl-Glucosaminyl-Acylphosphatidylinositol (H7)  (endoplasmic reticulum)
   Genes: (gp___ONE____ZERO____ZERO____SEVEN____SIX____FIVE____FIVE____TWO____FOUR__ and gp___ONE____ZERO____ZERO____SEVEN____SIX____FOUR____EIGHT____NINE____THREE__) or gp___ONE____ZERO____ZERO____SEVEN____FIVE____ONE____THREE____FIVE____SEVEN__

2424. H7' phosphoethanolaminyl transferase, endoplasmic reticulum (H7)
   (Phosphoethanolaminyl-Mannosyl),(Phosphoethanolaminyl)-Dimannosyl-Glucosaminyl-Acylphosphatidylinositol (H7) + Phosphatidylethanolamine => Diglyceride + Gpi Heparan Sulfate  (endoplasmic reticulum)
   Genes: gp___ONE____ZERO____ZERO____SEVEN____SIX____ONE____NINE____NINE____SIX__ or gp___ONE____ZERO____ZERO____SEVEN____SIX____SIX____THREE____TWO____SIX__ or gp___ONE____ZERO____ZERO____SEVEN____FIVE____ONE____THREE____FIVE____SEVEN__ or gp___ONE____ZERO____ZERO____SEVEN____SIX____FIVE____FIVE____THREE____EIGHT__ or gp___ONE____ZERO____ZERO____SIX____EIGHT____NINE____THREE____EIGHT____ZERO__ or gp___ONE____ZERO____ZERO____SEVEN____SIX____ONE____ZERO____FOUR____ONE__

2425. H4 phosphoethanolaminyl transferase, endoplasmic reticulum (MNXR100503)
   Trimannosyl-Glucosaminyl-Acylphosphatidylinositol (H4) + Phosphatidylethanolamine => Diglyceride + (Dimannosyl),(Phosphoethanolaminyl)-Mannosyl-Glucosylaminyl-Acylphosphatidylinositol (H6)  (endoplasmic reticulum)
   Genes: gp___ONE____ZERO____ZERO____SEVEN____FIVE____ONE____THREE____FIVE____SEVEN__

2426. Glutathione peroxidase (MNXR100446~)
   2 Reduced Glutathione + Hydrogen Peroxide => 2 H2O + Glutathione Disulfide (Oxidized Glutathione)  (extracellular)
   Genes: gp___ONE____ZERO____ZERO____SEVEN____SIX____FOUR____SIX____THREE____EIGHT__ or gp___ONE____ZERO____ZERO____SEVEN____SIX____SIX____FIVE____ONE____NINE__ or gp___ONE____ZERO____ZERO____SEVEN____FIVE____SIX____ONE____ZERO____NINE__ or gp___ONE____ZERO____ZERO____SEVEN____FIVE____ONE____THREE____FIVE____SIX__ or gp___ONE____ZERO____ZERO____SEVEN____SEVEN____ONE____ONE____EIGHT____EIGHT__

2427. GDP phosphatase (MNXR101928)
   GDP + H2O => H+ + GMP + phosphate  (cytosol)
   Genes: gp_EGW__ZERO____ONE____SIX____FOUR____NINE______FOUR____SIX______ONE__ or gp_EGW__ZERO____SIX____EIGHT____SEVEN____FOUR______FOUR____SIX______ONE__ or gp_EGV__NINE____SEVEN____EIGHT____SEVEN____SEVEN______FOUR____SIX______ONE__

2428. guanylate cyclase (MNXR189648~)
   GTP => cyclic-GMP + diphosphate  (cytosol)
   Genes: gp_EGV__NINE____SIX____SIX____SIX____TWO______FOUR____SIX______ONE__ or gp_EGW__ONE____ZERO____THREE____SIX____SIX______FOUR____SIX______ONE__ or gp_EGV__NINE____NINE____TWO____FOUR____SEVEN______FOUR____SIX______ONE__ or gp_EGW__ZERO____FIVE____SIX____ZERO____SEVEN______FOUR____SIX______ONE__ or gp_EGW__ONE____ONE____SIX____SEVEN____THREE______FOUR____SIX______ONE__ or gp_EGV__NINE____FIVE____NINE____SEVEN____ONE______FOUR____SIX______ONE__ or gp_EGW__ONE____THREE____TWO____ONE____EIGHT______FOUR____SIX______ONE__ or gp_EGV__NINE____FIVE____NINE____SIX____NINE______FOUR____SIX______ONE__ or gp_EGW__ONE____THREE____FIVE____THREE____TWO______FOUR____SIX______ONE__ or gp_EGV__NINE____EIGHT____ONE____THREE____EIGHT______FOUR____SIX______ONE__ or gp_EGV__NINE____THREE____EIGHT____SEVEN____FOUR______FOUR____SIX______ONE__ or gp_EGW__ONE____ONE____FIVE____FOUR____ZERO______FOUR____SIX______ONE__ or gp_EGW__ZERO____TWO____ZERO____SIX____EIGHT______FOUR____SIX______ONE__ or gp_EGW__ONE____FIVE____THREE____ONE____SEVEN______FOUR____SIX______ONE__ or gp_EGW__ONE____ZERO____FOUR____ZERO____SEVEN______FOUR____SIX______ONE__ or gp_EGW__ZERO____SEVEN____EIGHT____SEVEN____SIX______FOUR____SIX______ONE__ or gp_EGV__NINE____FIVE____EIGHT____TWO____NINE______FOUR____SIX______ONE__ or gp_EGV__NINE____ONE____FOUR____EIGHT____FOUR______FOUR____SIX______ONE__ or gp_EGV__NINE____FIVE____EIGHT____THREE____ZERO______FOUR____SIX______ONE__ or gp_EGV__NINE____FIVE____NINE____SEVEN____ZERO______FOUR____SIX______ONE__ or gp_EGV__NINE____SIX____FOUR____ONE____TWO______FOUR____SIX______ONE__ or gp_EGW__ZERO____FOUR____EIGHT____SIX____ONE______FOUR____SIX______ONE__

2429. 3',5'-cyclic-GMP phosphodiesterase (MNXR189614)
   cyclic-GMP + H2O => H+ + GMP  (cytosol)
   Genes: gp_EGW__ZERO____THREE____ZERO____NINE____EIGHT______FOUR____SIX______ONE__ or gp_EGV__NINE____TWO____NINE____ZERO____ONE______FOUR____SIX______ONE__ or gp_EGV__NINE____ONE____SIX____THREE____ONE______FOUR____SIX______ONE__ or gp_EGW__ZERO____NINE____NINE____SIX____NINE______FOUR____SIX______ONE__ or gp_EGW__ZERO____FIVE____ONE____EIGHT____FIVE______FOUR____SIX______ONE__ or gp_EGW__ZERO____ZERO____FIVE____SEVEN____FOUR______FOUR____SIX______ONE__ or gp_EGV__NINE____SEVEN____TWO____EIGHT____FIVE______FOUR____SIX______ONE__ or gp_EGW__ONE____ONE____TWO____FIVE____ONE______FOUR____SIX______ONE__ or gp_EGV__NINE____EIGHT____SIX____SEVEN____NINE______FOUR____SIX______ONE__ or gp_EGW__ZERO____TWO____FIVE____ZERO____EIGHT______FOUR____SIX______ONE__ or gp_EGW__ZERO____FOUR____EIGHT____ZERO____FOUR______FOUR____SIX______ONE__ or gp_EGV__NINE____NINE____THREE____ONE____ZERO______FOUR____SIX______ONE__ or gp_EGW__ZERO____SIX____NINE____SIX____ZERO______FOUR____SIX______ONE__ or gp_EGW__ZERO____EIGHT____FIVE____NINE____NINE______FOUR____SIX______ONE__ or gp_EGW__ZERO____SEVEN____NINE____SEVEN____SEVEN______FOUR____SIX______ONE__

2430. Hydrogen peroxide synthesis (NADPH dependent) (MNXR100492)
   NADPH + H+ + Oxygen => Hydrogen Peroxide + NADP+  (cytosol)
   Genes: gp___ONE____ZERO____ZERO____SEVEN____SEVEN____FOUR____THREE____NINE____ONE__ or gp___ONE____ZERO____ZERO____SEVEN____SIX____FOUR____FIVE____TWO____SIX__

2431. 3 hydroxyacyl CoA dehydrogenase  3 oxodecanoyl CoA   peroxisomal (MNXR188203~)
   H+ + 3-Oxodecanoyl Coenzyme A + NADH => NAD+ + (S)-3-Hydroxydecanoyl Coenzyme A  (compartment x)
   Genes: gp___ONE____ZERO____ZERO____SEVEN____SIX____ONE____FOUR____NINE____ONE__ or gp___ONE____ZERO____ZERO____SEVEN____FIVE____FOUR____SIX____NINE____EIGHT__ or gp___ONE____ZERO____ZERO____SEVEN____FIVE____SEVEN____NINE____FOUR____SEVEN__

2432. 3 hydroxyacyl CoA dehydratase  3 hydroxydecanoyl CoA   peroxisomal (MNXR153436~)
   (S)-3-Hydroxydecanoyl Coenzyme A => Trans-Dec-2-Enoyl Coenzyme A + H2O  (compartment x)
   Genes: gp___ONE____ZERO____ZERO____SEVEN____FIVE____FOUR____SIX____FIVE____FOUR__ or gp___ONE____ZERO____ZERO____SEVEN____FIVE____FOUR____SIX____NINE____EIGHT__ or gp___ONE____ZERO____ZERO____SEVEN____FIVE____SEVEN____NINE____FOUR____SEVEN__

2433. 3 hydroxyacyl CoA dehydrogenase  3 oxodecanoyl CoA   peroxisomal (MNXR100546~)
   3-Oxododecanoyl Coenzyme A + NADH + H+ => (S)-3-Hydroxydodecanoyl Coenzyme A + NAD+  (compartment x)
   Genes: gp___ONE____ZERO____ZERO____SEVEN____SIX____ONE____FOUR____NINE____ONE__ or gp___ONE____ZERO____ZERO____SEVEN____FIVE____FOUR____SIX____NINE____EIGHT__ or gp___ONE____ZERO____ZERO____SEVEN____FIVE____SEVEN____NINE____FOUR____SEVEN__

2434. 3 hydroxyacyl CoA dehydratase  3 hydroxydodecanoyl CoA   peroxisomal (MNXR97890~)
   (S)-3-Hydroxydodecanoyl Coenzyme A => Trans-Dodec-2-Enoyl Coenzyme A + H2O  (compartment x)
   Genes: gp___ONE____ZERO____ZERO____SEVEN____FIVE____FOUR____SIX____FIVE____FOUR__ or gp___ONE____ZERO____ZERO____SEVEN____FIVE____FOUR____SIX____NINE____EIGHT__ or gp___ONE____ZERO____ZERO____SEVEN____FIVE____SEVEN____NINE____FOUR____SEVEN__

2435. 3 Hydroxyacyl CoA dehydrogenase  3 oxotetradecanoyl CoA   peroxisomal (MNXR100547~)
   3-Oxotetradecanoyl Coenzyme A + NADH + H+ => (S)-3-Hydroxytetradecanoyl Coenzyme A + NAD+  (compartment x)
   Genes: gp___ONE____ZERO____ZERO____SEVEN____SIX____ONE____FOUR____NINE____ONE__ or gp___ONE____ZERO____ZERO____SEVEN____FIVE____FOUR____SIX____NINE____EIGHT__ or gp___ONE____ZERO____ZERO____SEVEN____FIVE____SEVEN____NINE____FOUR____SEVEN__

2436. Hydroxybenzoate Decaprenyltransferase (MNXR100567)
   4-Hydroxybenzoate + All Trans Decaprenyl Diphosphate => 3-Decaprenyl-4-Hydroxybenzoate + Diphosphate  (mitochondrion)
   Genes: gp___ONE____ZERO____ZERO____SEVEN____FIVE____FIVE____NINE____ZERO____THREE__

2437. UDP-Glucuronosyltransferase (UGT) (hyocholic acid) (MNXR158096~)
   Hyocholic acid; gamma-Muricholate + Uridine-5'-Diphosphate-Glucuronate => Hyocholic acid-24glucuronide, HCA-24G + Uridine Diphosphate  (endoplasmic reticulum)
   Genes: gp___ONE____ZERO____ZERO____SEVEN____SIX____TWO____THREE____EIGHT____ZERO__ or gp___ONE____ZERO____ZERO____SEVEN____SIX____TWO____NINE____SIX____THREE__ or gp___ONE____ZERO____ZERO____SEVEN____SIX____TWO____SIX____SEVEN____THREE__